Valine, leucine and isoleucine degradation in Lacticaseibacillus casei T71499
Subsystem of Lactobacillus casei T71499 (Tjmoutinho/Lactobacillus), a genome-scale metabolic model of Lacticaseibacillus casei T71499. It holds 13 reactions and 5 genes.
The model file names no subsystems; reactions are grouped by the subsystem or pathway that their identifiers have in BiGG, VMH, KEGG or MetaCyc, so a group may be only a fragment of its pathway.

1. 2-methylpropanoyl-CoA:enzyme N6-(dihydrolipoyl)lysine S-(2-methylpropanoyl)transferase (rxn01925_c), EC 2.3.1.168
   Dihydrolipoamide + Isobutyryl-CoA <=> CoA + S-(2-Methylpropionyl)-dihydrolipoamide  (cytosol)
   Genes: 1051658_._3_._peg_._1527

2. rxn07431 (rxn07431_c), EC 1.2.4.4
   Lipoamide + 2-Methyl-1-hydroxypropyl-TPP <=> TPP + S-(2-Methylpropionyl)-dihydrolipoamide  (cytosol)
   Genes: 1051658_._3_._peg_._1528 and 1051658_._3_._peg_._1529

3. rxn07434 (rxn07434_c), EC 1.2.4.4
   TPP + H+ + 3MOP => CO2 + 2-Methyl-1-hydroxybutyl-TPP  (cytosol)
   Genes: 1051658_._3_._peg_._1528 and 1051658_._3_._peg_._1529

4. rxn07435 (rxn07435_c), EC 1.2.4.4
   Lipoamide + 2-Methyl-1-hydroxybutyl-TPP <=> TPP + S-(2-Methylbutanoyl)-dihydrolipoamide-E  (cytosol)
   Genes: 1051658_._3_._peg_._1528 and 1051658_._3_._peg_._1529

5. rxn07433 (rxn07433_c), EC 1.2.4.4
   Lipoamide + 3-Methyl-1-hydroxybutyl-TPP <=> TPP + S-(3-Methylbutanoyl)-dihydrolipoamide-E  (cytosol)
   Genes: 1051658_._3_._peg_._1528 and 1051658_._3_._peg_._1529

6. rxn07430 (rxn07430_c), EC 1.2.4.4
   TPP + H+ + 3-Methyl-2-oxobutanoate => CO2 + 2-Methyl-1-hydroxypropyl-TPP  (cytosol)
   Genes: 1051658_._3_._peg_._1528 and 1051658_._3_._peg_._1529

7. rxn07432 (rxn07432_c), EC 1.2.4.4
   TPP + H+ + 4MOP => CO2 + 3-Methyl-1-hydroxybutyl-TPP  (cytosol)
   Genes: 1051658_._3_._peg_._1528 and 1051658_._3_._peg_._1529

8. 3-methylbutanoyl-CoA:enzyme N6-(dihydrolipoyl)lysine S-(3-methylbutanoyl)transferase (rxn06586_c), EC 2.3.1.168
   Dihydrolipoamide + Isovaleryl-CoA <=> CoA + S-(3-Methylbutanoyl)-dihydrolipoamide-E  (cytosol)
   Genes: 1051658_._3_._peg_._1527

9. (S)-2-methylbutanoyl-CoA:enzyme N6-(dihydrolipoyl)lysine S-(2-methylbutanoyl)transferase (rxn06335_c), EC 2.3.1.168
   Dihydrolipoamide + 2-Methylbutyryl-CoA <=> CoA + S-(2-Methylbutanoyl)-dihydrolipoamide-E  (cytosol)
   Genes: 1051658_._3_._peg_._1527

10. L-Isoleucine:2-oxoglutarate aminotransferase (rxn01575_c), EC 2.6.1.42
   2-Oxoglutarate + L-Isoleucine <=> L-Glutamate + 3MOP  (cytosol)
   Genes: 1051658_._3_._peg_._2066

11. L-Valine:2-oxoglutarate aminotransferase (rxn00903_c), EC 2.6.1.42, 2.6.1.6
   2-Oxoglutarate + L-Valine <=> L-Glutamate + 3-Methyl-2-oxobutanoate  (cytosol)
   Genes: 1051658_._3_._peg_._2066

12. L-Leucine:2-oxoglutarate aminotransferase (rxn00806_c), EC 2.6.1.42, 2.6.1.6, 2.6.1.67
   2-Oxoglutarate + L-Leucine <=> L-Glutamate + 4MOP  (cytosol)
   Genes: 1051658_._3_._peg_._2066

13. acetyl-CoA:propanoyl-CoA 2-C-acetyltransferase (rxn00676_c), EC 2.3.1.16, 2.3.1.9
   Acetyl-CoA + Propionyl-CoA <=> CoA + 2-Methylacetoacetyl-CoA  (cytosol)
   Genes: 1051658_._3_._peg_._1873